Cardiolipin Biosynthesis CL(14:1(11Z)/16:0/16:1(11Z)/20:1(11Z)) (SMP0009129, PW009987)

Organism: Saccharomyces cerevisiae
Category: Metabolic

Reactions:
1. Hydrogen Ion + Glycerone phosphate + NADPH => NADP + Glycerol 3-phosphate
2. (2E)-Hexadecenoyl-CoA + Glycerol 3-phosphate => Coenzyme A + 1-palmitoylglycerol 3-phosphate; catalysed by Glycerol-3-phosphate O-acyltransferase (GPT2, SCT1)
3. Palmityl-CoA + 1-palmitoylglycerol 3-phosphate => Coenzyme A + PA(14:1(11Z)/16:0); catalysed by oleoyl-CoA: lysophosphatidate acyltransferase (LOA1, ALE1, TGL4, SLC1, TGL5)
4. Transport: PA(14:1(11Z)/16:0) [Mitochondrial Outer Membrane] => PA(14:1(11Z)/16:0) [Inner Membrane]; transporter: Ups1/Mdm35p heterodimer (UPS1, MDM35)
5. Transport: PA(14:1(11Z)/16:0) [Endoplasmic Reticulum] => PA(14:1(11Z)/16:0) [Mitochondrial Outer Membrane]; transporter: ERMES COMPLEX (MMM1, MDM12, MDM10, MDM34)
6. PA(14:1(11Z)/16:0) + Cytidine triphosphate + Hydrogen Ion => CDP-DG(14:1(11Z)/16:0) + Pyrophosphate; catalysed by Phosphatidate cytidylyltransferase (CDS1, TAM41); EC 2.7.7.41
7. CDP-DG(14:1(11Z)/16:0) + Glycerol 3-phosphate => Cytidine monophosphate + PGP(14:1(11Z)/16:0) + Hydrogen Ion; catalysed by CDP-diacylglycerol--glycerol-3-phosphate 3-phosphatidyltransferase (PGS1); EC 2.7.8.5
8. Water + PGP(14:1(11Z)/16:0) => PG(14:1(11Z)/16:0) + Phosphate; catalysed by Phosphatidylglycerophosphatase GEP4, mitochondrial (GEP4); EC 3.1.3.27
9. CDP-DG(16:1(11Z)/20:1(11Z)) + PG(14:1(11Z)/16:0) => Cytidine monophosphate + Hydrogen Ion + CL(14:1(11Z)/16:0/16:1(11Z)/20:1(11Z)); catalysed by Cardiolipin synthase (CMP-forming) (CRD1); EC 2.7.8.41
10. CL(14:1(11Z)/16:0/16:1(11Z)/20:1(11Z)) => CL(14:1(11Z)/16:0/16:1(11Z)/20:1(11Z)) (the change is not specified)
11. CL(14:1(11Z)/16:0/16:1(11Z)/20:1(11Z)) => 1-MLCL(0:0/16:0/16:0/16:0); catalysed by lipase Cldp1 (CENPK1137D_3078)
12. 1-MLCL(0:0/16:0/16:0/16:0) => 2-MLCL(16:0/16:0/16:0/0:0)
13. 2-MLCL(16:0/16:0/16:0/0:0) => 2-MLCL(16:0/16:0/16:0/0:0) (the change is not specified)
14. 2-MLCL(16:0/16:0/16:0/0:0) => CL(14:1(11Z)/16:0/16:1(11Z)/20:1(11Z)); catalysed by transacylase Taz1p (CENPK1137D_1833)

Proteins:
Glycerol-3-phosphate O-acyltransferase 2 (GPT2, P36148); Glycerol-3-phosphate O-acyltransferase 1 (SCT1, P32784); acyl-CoA:lyso-phospholipid acyltransferase (ALE1, Q08548); Probable 1-acyl-sn-glycerol-3-phosphate acyltransferase (SLC1, P33333); Lipase 4 (TGL4, P36165); Lysophosphatidic acid:oleoyl-CoA acyltransferase 1 (LOA1, Q06508); Lipase 5 (TGL5, Q12043); CDP-diacylglycerol--glycerol-3-phosphate 3-phosphatidyltransferase (PGS1, P25578); Phosphatidate cytidylyltransferase, mitochondrial (TAM41, P53230); Phosphatidylglycerophosphatase GEP4, mitochondrial (GEP4, P38812); Protein UPS1, mitochondrial (UPS1, Q05776); Mitochondrial distribution and morphology protein 34 (MDM34, P53083); Phosphatidate cytidylyltransferase (CDS1, P38221); Mitochondrial distribution and morphology protein 35 (MDM35, O60200); Maintenance of mitochondrial morphology protein 1 (MMM1, P41800); Mitochondrial distribution and morphology protein 10 (MDM10, P18409); Mitochondrial distribution and morphology protein 12 (MDM12, Q92328); Cardiolipin synthase (CMP-forming) (CRD1, Q07560); lipase Cldp1 (CENPK1137D_3078, N1P9W4); transacylase Taz1p (CENPK1137D_1833, N1NWI7)

Metabolites:
(2E)-Hexadecenoyl-CoA; 1-MLCL(0:0/16:0/16:0/16:0); 1-palmitoylglycerol 3-phosphate; 2-MLCL(16:0/16:0/16:0/0:0); CDP-DG(14:1(11Z)/16:0); CDP-DG(16:1(11Z)/20:1(11Z)); CL(14:1(11Z)/16:0/16:1(11Z)/20:1(11Z)); Coenzyme A; Cytidine monophosphate; Cytidine triphosphate; Glycerol 3-phosphate; Glycerone phosphate; Hydrogen Ion; NADP; NADPH; PA(14:1(11Z)/16:0); PG(14:1(11Z)/16:0); PGP(14:1(11Z)/16:0); Palmityl-CoA; Phosphate; Pyrophosphate; Water

Summary:
The biosynthesis of cardiolipin (CL) begins in the endoplasmic reticulum. Glycerone phosphate interacts with an NADPH resulting in the release of NADP and glycerol 3-phosphate. Glycerol 3-phosphate reacts with glycerol-3-phosphate O-acyltransferase resulting in the release of 1-acyl-sn-glycerol 3-phosphate (lysophosphatidic acid or LysoPA). The resulting compound reacts with an acyl-CoA via lysophosphatidate acyltransferase, resulting in the release of a phosphatidic acid (PA or 1,2-diacyl-sn-glycerol 3-phosphate). Phosphatidic acid is transported to the mitochondrial outer membrane. Once in, it gets transported into the mitochondrial inner membrane. The phosphatidic acid reacts with cytidine triphosphate through a phosphatidate cytidyltransferase resulting in the release of a CDP-diacylglycerol (CDP-DG). The resulting compound reacts with a glycerol 3-phosphate through a CDP-diacylglycerol-glycerol-3-phosphate 3-phosphatidyltransferase resulting in the release of cytidine monophosphate and phosphatidylglycerophosphate (PGP). PGP reacts with phosphatidylglycerophosphatase GEP4 resulting in the release of phosphatidylglycerol (PG). PG reacts with a CDP-DG through a cardiolipin synthase resulting in the release of CL and cytidine monophosphate. Cardiolipin remodelling begins with the removal of an acyl chain to form 1-monolysocardiolipin (1-MLCL) via the lipase Cld1p. This is followed by the enzyme Taz1p transferring an acyl chain from a phospholipid (e.g. phosphatidylcholine) to reform cardiolipin.